One subsystem of Path2Models BMID000000141782, a genome-scale metabolic model of Methanoculleus marisnigri (strain ATCC 35101 / DSM 1498 / JR1): 2 reactions and 6 genes.
The model assigns no subsystems; reactions are grouped by the KEGG pathway of their KEGG reaction, so a group may be only a fragment of its pathway. Arrows are two-way because the pipeline did not curate directions.

1. L-tyrosine:2-oxoglutarate aminotransferase, EC 2.6.1.1, 2.6.1.5, 2.6.1.57, 2.6.1.9
   2-oxoglutarate + L-tyrosine zwitterion <-> 3-(4-hydroxyphenyl)pyruvate + L-glutamate  (intracellular)
   Genes: MEMAR_RS00290 or MEMAR_RS07370 or hisC or MetaCyc_GH7L_877_MONOMER

2. Prephenate:NAD+ oxidoreductase(decarboxylating), EC 1.3.1.12, 1.3.1.43, 1.3.1.52
   prephenate + NAD(+) <-> NADH(2-) + CO(2) + 3-(4-hydroxyphenyl)pyruvate  (intracellular)
   Genes: MEMAR_RS06375 or MetaCyc_GH7L_1326_MONOMER

Genes: MEMAR_RS00290, MEMAR_RS07370, hisC, MetaCyc_GH7L_877_MONOMER, MEMAR_RS06375, MetaCyc_GH7L_1326_MONOMER

Subsystem: Novobiocin biosynthesis